One subsystem of 1108812.3 (emmamglass/ProbioticsAndWomensHealth), a genome-scale metabolic model of Mycobacterium longobardum: 31 reactions and 94 genes.
The model file names no subsystems; reactions are grouped by the subsystem or pathway that their identifiers have in BiGG, VMH, KEGG or MetaCyc, so a group may be only a fragment of its pathway.
Gene identifiers with a prefix, such as mjd:JDM601_1016, appear to be sequence matches in KEGG and can belong to other species.

reaction | equation | compartment | EC | gene rule | PMID
2,3-Dehydroadipyl-Coa Hydratase | (3S)-3-Hydroxyadipyl-CoA <-> 5-Carboxy-2-pentenoyl-CoA + H2O | cytosol | 4.2.1.17 | mjd:JDM601_1016 or mjd:JDM601_0721 or mhib:MHIB_01990 or mter:4434518_00895 or mmin:MMIN_24370 or mhib:MHIB_08750 or mter:4434518_00713 or mhas:MHAS_00736 or mter:4434518_02337 or mhib:MHIB_20030 or mhib:MHIB_02690 or mhib:MHIB_01970 or mter:4434518_02165 or mjd:JDM601_3619 or mcht:MCHIJ_42380 or mter:4434518_03383 or mmin:MMIN_24750 or dex:HWD60_13890 or mhib:MHIB_05780 or amyb:BKN51_03570 or mjd:JDM601_0709 or mjd:JDM601_3704 or nca:Noca_0802 or mmin:MMIN_04740 or mhib:MHIB_06530 or mter:4434518_03490 or mjd:JDM601_4056 or sdf:ACG33_12435 or sthr:BXT84_12400 or mjd:JDM601_3394 or nno:NONO_c52150 or mmae:MMARE11_45860 or mhib:MHIB_30470 | -
3-oxo-5,6-dehydrosuberyl-CoA thiolase | (5Z)-7-carboxy-3-oxohept-5-enoyl-CoA + CoA <-> Acetyl-CoA + 5-Carboxy-2-pentenoyl-CoA | cytosol | 2.3.1.16 | aja:AJAP_24390 or dwd:DSCW_19150 or psuu:Psuf_001480 or alo:CRK61705 or keb:GXN75_03350 or srj:SRO_4179 or mjd:JDM601_3399 or aalg:AREALGSMS7_02917 | -
Succinyl-CoA:acetyl-CoA C-acyltransferase | Acetyl-CoA + Succinyl-CoA <-> 3-Oxoadipyl-CoA + CoA | cytosol | 2.3.1.-, 2.3.1.16, 2.3.1.174 | smaz:LH19_26995 or mjd:JDM601_2546 or noz:DMB37_24360 or mter:4434518_01076 or mter:4434518_00720 or mhib:MHIB_28120 | -
3-Hydroxyadipyl-Coa Dehydrogenase | NAD + (3S)-3-Hydroxyadipyl-CoA <-> NADH + H+ + 3-Oxoadipyl-CoA | cytosol | 1.1.1.157, 1.1.1.35 | mhib:MHIB_02690 or mmin:MMIN_21710 | -
Acetaldehyde Dehydrogenase (Acetylating) | NAD + CoA + Acetaldehyde <-> NADH + Acetyl-CoA + H+ | cytosol | 1.2.1.10 | mjd:JDM601_3680 | -
3-(3-Hydroxyphenyl)Propanoate,Nadh:Oxygen Oxidoreductase (2-Hydroxylating) | Dihydro-3-coumaric acid + NADH + O2 + H+ -> 2,3-Dihydroxyphenylpropanoate + H2O + NAD | cytosol | 1.14.13.127 | bgf:BC1003_2623 or mhib:MHIB_28540 or roo:G5S37_12710 or tsm:ASU32_13600 | -
2,3-dihydroxypheylpropionate 1,2-dioxygenase | O2 + 2,3-Dihydroxyphenylpropanoate -> H+ + 2-Hydroxy-6-oxonona-2,4-diene-1,9-dioate | cytosol | 1.13.11.16 | mhib:MHIB_28530 | -
2-Hydroxy-6-Oxonona-2,4-Diene-1,9-Dioate Succinylhydrolase | 2-Hydroxy-6-oxonona-2,4-diene-1,9-dioate + H2O -> Succinate + H+ + Oxopent-4-enoate | cytosol | 3.7.1.-, 3.7.1.14 | tcu:Tcur_3522 or jli:EXU32_08230 or sap:Sulac_2699 or mhib:MHIB_28550 or mter:4434518_03465 | -
2-oxopent-4-enoate hydratase | Oxopent-4-enoate + H2O <-> 4-Hydroxy-2-oxovalerate | cytosol | 4.2.1.80 | alo:CRK57816 or mter:4434518_03653 | -
4-Hydroxy-2-Oxopentanoate Pyruvate-Lyase (Acetaldehyde-Forming) | Pyruvate + Acetaldehyde <-> 4-Hydroxy-2-oxovalerate | cytosol | 4.1.3.39 | mhib:MHIB_23770 | -
(2E)-3-(3-Hydroxyphenyl)Prop-2-Enoate,Nadh:Oxygen Oxidoreductase (2-Hydroxylating) | 3-Coumaric acid + NADH + O2 + H+ -> 2,3-dihydroxicinnamic acid + H2O + NAD | cytosol | 1.14.13.127 | bgf:BC1003_2623 or mhib:MHIB_28540 or roo:G5S37_12710 or tsm:ASU32_13600 | -
2,3-dihydroxycinnamate 1,2-dioxygenase | O2 + 2,3-dihydroxicinnamic acid -> 2-Hydroxy-6-ketononatrienedioate + H+ | cytosol | 1.13.11.16 | mhib:MHIB_28530 | -
2-hydroxy-6-ketononotrienedioate hydrolase | 2-Hydroxy-6-ketononatrienedioate + H2O -> H+ + Fumarate + Oxopent-4-enoate | cytosol | 3.7.1.-, 3.7.1.14 | tcu:Tcur_3522 or jli:EXU32_08230 or sap:Sulac_2699 or mhib:MHIB_28550 or mter:4434518_03465 | -
N-Benzoylglycine amidohydrolase | Hippurate + H2O <-> Benzoate + Glycine | cytosol | 3.5.1.32 | emx:FKV68_03245 | -
2-(1,2-Epoxy-1,2-Dihydrophenyl)Acetyl-Coa Isomerase | 2-Oxepin-2(3H)-ylideneacetyl-CoA -> 2-(1,2-Epoxy-1,2-dihydrophenyl)acetyl-CoA | cytosol | 5.3.3.18 | aja:AJAP_24390 or dwd:DSCW_19150 or psuu:Psuf_001480 or alo:CRK61705 or keb:GXN75_03350 or srj:SRO_4179 or mjd:JDM601_3399 or aalg:AREALGSMS7_02917 | -
trans-Cinnamate,NADH:oxygen oxidoreductase (2,3-hydroxylating) | (E)-Cinnamate + NADH + O2 + H+ -> cis-3-(3-Carboxyethenyl)-3,5-cyclohexadiene-1,2-diol + NAD | cytosol | 1.14.12.19 | mmi:MMAR_3153 or mter:4434518_03948 or mter:4434518_00685 or mpur:MARPU_13505 | -
(2E)-3-(Cis-5,6-Dihydroxycyclohexa-1,3-Dien-1-Yl)Prop-2-Enoate:Nad+ Oxidoreductase | NAD + cis-3-(3-Carboxyethenyl)-3,5-cyclohexadiene-1,2-diol -> 2,3-dihydroxicinnamic acid + NADH + H+ | cytosol | 1.3.1.87 | mpa:MAP_2736 | -
Phenylalanine Transaminase | L-Glutamate + Phenylpyruvate <-> 2-Oxoglutarate + L-Phenylalanine | cytosol | 2.6.1.1, 2.6.1.5, 2.6.1.57 | dge:Dgeo_1627 or mmin:MMIN_22910 or mmin:MMIN_15040 or mjd:JDM601_2146 | -
2-phenylacetamide amidohydrolase | 2-Phenylacetamide + H2O + H+ <-> NH3 + PACT | cytosol | 3.5.1.4 | lagg:B0E33_10030 or myv:G155_02090 or mter:4434518_00480 or mmin:MMIN_03100 or mmin:MMIN_31640 | -
Aldehyde Dehydrogenase (Phenylacetaldehyde, Nad) | alpha-Tolualdehyde + H2O + NAD <-> PACT + NADH + H+ | cytosol | 1.2.1.39, 1.2.1.5 | mjd:JDM601_3511 or rfa:A3L23_01358 | -
Phenylacetate-Coa Ligase | ATP + CoA + PACT -> PPi + AMP + 2 H+ + Phenylacetyl-CoA | cytosol | 6.2.1.30 | dwd:DSCW_47150 or dov:DSCO28_35770 | -
Phenylacetyl-Coa:Oxygen Oxidoreductase (1,2-Epoxidizing) | Phenylacetyl-CoA + NADPH + O2 + H+ -> 2-(1,2-Epoxy-1,2-dihydrophenyl)acetyl-CoA + H2O + NADP | cytosol | 1.14.13.149 | pch:EY04_25445 or aeb:C6I20_03080 or chm:B842_12485 or ndk:I601_2864 or dsw:QR90_10495 or sacc:EYD13_14625 | -
phenylacetyl-CoA:quinone oxidoreductase | 2 Chinone + H2O + Phenylacetyl-CoA <-> Phenylglyoxylyl-CoA + 2 Quinol | cytosol | 1.17.5.1 | shd:SUTH_01621 | -
phenylglyoxylyl-CoA hydrolase | H2O + Phenylglyoxylyl-CoA -> Benzoylformate + CoA + H+ | cytosol | 3.1.2.25 | shd:SUTH_01621 | -
R09840 | H2O + Phenylacetyl-CoA -> 2-phenylacetate + CoA + H+ | cytosol | 3.1.2.- | mrh:MycrhN_4958 | -
Aldehyde:NADP+ oxidoreductase | H2O + NADP + alpha-Tolualdehyde <-> NADPH + H+ + PACT | cytosol | 1.2.1.5 | rfa:A3L23_01358 | -
Aminephen-Rxn.P | Phenethylamine + H2O + O2 -> NH3 + H2O2 + alpha-Tolualdehyde | cytosol | 1.4.3.21, 1.4.3.4, 1.4.3.6 | mid:MIP_03482 or nbr:O3I_008465 or nbr:O3I_013440 | -
Caffeoyl-CoA O-methyltransferase | Caffeoyl-CoA + S-Adenosyl-L-methionine <-> Feruloyl-CoA + S-Adenosyl-homocysteine + H+ | cytosol | 2.1.1.104 | pjd:Pjdr2_2093 | -
Phenylpropanoate:NAD+ delta2-oxidoreductase | NADH + H+ + (E)-Cinnamate <-> Phenylpropanoate + NAD | cytosol | 1.3.1.31 | sanw:G7063_03600 | -
3-phenylpropanoate,NADH:oxygen oxidoreductase (2,3-hydroxylating) | Phenylpropanoate + NADH + O2 + H+ -> cis-3-(3-carboxyethyl)-3,5-cyclohexadiene-1,2-diol + NAD | cytosol | 1.14.12.19 | mmi:MMAR_3153 or mter:4434518_03948 or mter:4434518_00685 or mpur:MARPU_13505 | -
3-(Cis-5,6-Dihydroxycyclohexa-1,3-Dien-1-Yl)Propanoate:Nad+ Oxidoreductase | NAD + cis-3-(3-carboxyethyl)-3,5-cyclohexadiene-1,2-diol -> NADH + H+ + 2,3-Dihydroxyphenylpropanoate | cytosol | 1.3.1.87 | mpa:MAP_2736 | -

Subsystem: Phenylalanine metabolism